One subsystem of AGORA2 Escherichia coli O157 H7 str EC4191, a genome-scale metabolic model of Escherichia coli O157 H7 str EC4191, version 2.01: 36 reactions and 22 genes.

1. Ethanolamine ammonia-lyase, EC 4.3.1.7
   Ethanolamine → Acetaldehyde + Ammonium  (cytosol)
   Genes: EC4191_RS0123480 or EC4191_RS0123485

2. glucosamine-1-phosphate N-acetyltransferase, EC 2.3.1.157
   Acetyl-CoA + D-Glucosamine 1-phosphate → N-Acetyl-D-glucosamine 1-phosphate + CoA + H+  (cytosol)
   Genes: 702434.4.4182_5_4.peg

3. glutamine synthetase (uaaAgld), EC 6.3.1.2
   ATP + Ammonium + Undecaprenyl-diphospho-N-acetylmuramoyl-(N-acetylglucosamine)-L-alanyl-D-glutamyl-L-lysyl-D-alanyl-D-alanine → ADP + H+ + phosphate + Undecaprenyl-diphospho-N-acetylmuramoyl-(N-acetylglucosamine)-L-alanyl-D-glutaminyl-L-lysyl-D-alanyl-D-alanine  (cytosol)
   Genes: EC4191_RS0124330

4. 3-hydroxybutyryl-CoA dehydrogenase, EC 1.1.1.157
   3-hydroxyadipyl-CoA + NAD+ → 2 H+ + NADH + 3-Oxoadipyl-CoA  (cytosol)

5. Hexadecanoyl(palmitoyl)-glycerol-3-phosphate O-acyltransferase
   Glycerol 3-phosphate + fa6coa,Iso-C16:0 CoA Isohexadecanoyl-CoA ⇌ 1-hexadecanoyl-sn-glycerol 3-phosphate + CoA  (cytosol)
   Genes: EC4191_RS0113320 or (EC4191_RS0104260 and EC4191_RS0117990)

6. phosphoglucosamine mutase, EC 5.4.2.10
   D-Glucosamine 1-phosphate ⇌ D-Glucosamine 6-phosphate  (cytosol)
   Genes: 702434.4.984_3.peg

7. Stearoyl-glycerol-3-phosphate O-acyltransferase
   Glycerol 3-phosphate + Stearoyl-CoA (n-C18:0CoA) → 1-octadecanoyl-sn-glycerol 3-phosphate + CoA  (cytosol)
   Genes: EC4191_RS0113320 or (EC4191_RS0104260 and EC4191_RS0117990)

8. Tetradecanoyl-CoA(myristoyl)-glycerol-3-phosphate O-acyltransferase
   Glycerol 3-phosphate + Tetradecanoyl-CoA (n-C14:0CoA) ⇌ 1-tetradecanoyl-sn-glycerol 3-phosphate + CoA  (cytosol)
   Genes: EC4191_RS0113320 or (EC4191_RS0104260 and EC4191_RS0117990)

9. dTDP-4-amino-4,6-dideoxy-D-glucose transaminase, EC 2.6.1.59
   dTDP-4-dehydro-6-deoxy-alpha-D-glucose(2-) + L-glutamate → 2-Oxoglutarate + dTDP-4-amino-4,6-dideoxy-D-galactose  (cytosol)
   Genes: EC4191_RS0117230

10. dTDP-4-amino-4,6-dideoxy-D-glucose acetyltransferase, EC 2.3.1.210
   Acetyl-CoA + dTDP-4-amino-4,6-dideoxy-D-galactose → CoA + dTDP-4-acetamido-4,6-dideoxy-D-galactose + H+  (cytosol)
   Genes: EC4191_RS0117225

11. DTDP-4-Dehydrorhamnose 3, 5-Epimerase, EC 5.1.3.13
   dTDP-4-dehydro-6-deoxy-alpha-D-glucose(2-) → dTDP-4-dehydro-6-deoxy-L-mannose(2-)  (cytosol)

12. myristoyl-lipoteichoic acid synthesis (n=24), linked, N-acetylglucosamine substituted, EC 2.7.8.-
   Myristoyllipoteichoic acid (n=24), linked, unsubstituted + 24 UDP-N-acetyl-alpha-D-glucosamine(2-) ⇌ 24 H+ + Myristoyllipoteichoic acid (n=24), linked, N-acetyl-D-glucosamine + 24 UDP  (cytosol)
   Genes: EC4191_RS0117195

13. palmitoyl-lipoteichoic acid synthesis (n=24), linked, N-acetylglucosamine substituted, EC 2.7.8.-
   Palmitoyllipoteichoic acid (n=24), linked, unsubstituted + 24 UDP-N-acetyl-alpha-D-glucosamine(2-) ⇌ 24 H+ + Palmitoyllipoteichoic acid (n=24), linked, N-acetyl-D-glucosamine + 24 UDP  (cytosol)
   Genes: EC4191_RS0117195

14. stearoyl-lipoteichoic acid synthesis (n=24), linked, N-acetylglucosamine substituted, EC 2.7.8.-
   Stearoyllipoteichoic acid (n=24), linked, unsubstituted + 24 UDP-N-acetyl-alpha-D-glucosamine(2-) ⇌ 24 H+ + Stearoyllipoteichoic acid (n=24), linked, N-acetyl-D-glucosamine + 24 UDP  (cytosol)
   Genes: EC4191_RS0117195

15. anteisopentadecanoyl-lipoteichoic acid synthesis (n=24), linked, N-acetylglucosamine substituted, EC 2.7.8.-
   Anteisopentadecanoyllipoteichoic acid (n=24), linked, unsubstituted + 24 UDP-N-acetyl-alpha-D-glucosamine(2-) ⇌ Anteisopentadecanoyllipoteichoic acid (n=24), linked, N-acetyl-D-glucosamine + 24 H+ + 24 UDP  (cytosol)
   Genes: EC4191_RS0117195

16. anteisoheptadecanoyl-lipoteichoic acid synthesis (n=24), linked, N-acetylglucosamine substituted, EC 2.7.8.-
   Anteisoheptadecanoyllipoteichoic acid (n=24), linked, unsubstituted + 24 UDP-N-acetyl-alpha-D-glucosamine(2-) ⇌ Anteisoheptadecanoyllipoteichoic acid (n=24), linked, N-acetyl-D-glucosamine + 24 H+ + 24 UDP  (cytosol)
   Genes: EC4191_RS0117195

17. isotetradecanoyl-lipoteichoic acid synthesis (n=24), linked, N-acetylglucosamine substituted, EC 2.7.8.-
   Isotetradecanoyllipoteichoic acid (n=24), linked, unsubstituted + 24 UDP-N-acetyl-alpha-D-glucosamine(2-) ⇌ 24 H+ + Isotetradecanoyllipoteichoic acid (n=24), linked, N-acetyl-D-glucosamine + 24 UDP  (cytosol)
   Genes: EC4191_RS0117195

18. isopentadecanoyl-lipoteichoic acid synthesis (n=24), linked, N-acetylglucosamine substituted, EC 2.7.8.-
   Isopentadecanoyllipoteichoic acid (n=24), linked, unsubstituted + 24 UDP-N-acetyl-alpha-D-glucosamine(2-) ⇌ 24 H+ + Isopentadecanoyllipoteichoic acid (n=24), linked, N-acetyl-D-glucosamine + 24 UDP  (cytosol)
   Genes: EC4191_RS0117195

19. isohexadecanoyl-lipoteichoic acid synthesis (n=24), linked, N-acetylglucosamine substituted, EC 2.7.8.-
   Isohexadecanoyllipoteichoic acid (n=24), linked, unsubstituted + 24 UDP-N-acetyl-alpha-D-glucosamine(2-) ⇌ 24 H+ + Isohexadecanoyllipoteichoic acid (n=24), linked, N-acetyl-D-glucosamine + 24 UDP  (cytosol)
   Genes: EC4191_RS0117195

20. isoheptadecanoyl-lipoteichoic acid synthesis (n=24), linked, N-acetylglucosamine substituted, EC 2.7.8.-
   Isoheptadecanoyllipoteichoic acid (n=24), linked, unsubstituted + 24 UDP-N-acetyl-alpha-D-glucosamine(2-) ⇌ 24 H+ + Isoheptadecanoyllipoteichoic acid (n=24), linked, N-acetyl-D-glucosamine + 24 UDP  (cytosol)
   Genes: EC4191_RS0117195

21. UDP-N-acetylenolpyruvoylglucosamine reductase, EC 1.1.1.158
   H+ + NADPH + UDP-N-acetyl-3-O-(1-carboxyvinyl)-D-glucosamine → NADP+ + UDP-N-acetylmuramate  (cytosol)
   Genes: EC4191_RS0123880

22. UDP-N-acetylmuramoyl-L-alanine synthetase, EC 6.3.2.8
   L-alanine + ATP + UDP-N-acetylmuramate → ADP + H+ + phosphate + UDP-N-acetylmuramoyl-L-alanine  (cytosol)
   Genes: EC4191_RS0111805

23. UDP-N-acetylmuramoyl-L-alanyl-D-glutamate synthetase, EC 6.3.2.9
   ATP + D-Glutamate + UDP-N-acetylmuramoyl-L-alanine → ADP + H+ + phosphate + UDP-N-acetylmuramoyl-L-alanyl-D-glutamate  (cytosol)
   Genes: EC4191_RS0111820

24. UDP-N-acetylmuramoyl-L-alanyl-D-glutamyl-meso-2,6-diaminopimelate synthetase, EC 6.3.2.13
   meso-2,6-Diaminoheptanedioate + ATP + UDP-N-acetylmuramoyl-L-alanyl-D-glutamate → ADP + H+ + phosphate + UDP-N-acetylmuramoyl-L-alanyl-D-gamma-glutamyl-meso-2,6-diaminopimelate  (cytosol)
   Genes: EC4191_RS0111835

25. UDP-N-acetylmuramoyl-L-alanyl-D-glutamyl-meso-2,6-diaminopimeloyl-D-alanyl-D-alanine synthetase, EC 6.3.2.15
   D-Alanyl-D-alanine + ATP + UDP-N-acetylmuramoyl-L-alanyl-D-gamma-glutamyl-meso-2,6-diaminopimelate → ADP + H+ + phosphate + UDP-N-acetylmuramoyl-L-alanyl-D-glutamyl-meso-2,6-diaminopimeloyl-D-alanyl-D-alanine  (cytosol)

26. phospho-N-acetylmuramoyl-pentapeptide-transferase (meso-2,6-diaminopimelate), EC 2.7.8.13
   Undecaprenyl phosphate + UDP-N-acetylmuramoyl-L-alanyl-D-glutamyl-meso-2,6-diaminopimeloyl-D-alanyl-D-alanine → Undecaprenyl-diphospho-N-acetylmuramoyl-L-alanyl-D-glutamyl-meso-2,6-diaminopimeloyl-D-alanyl-D-alanine + UMP  (cytosol)
   Genes: EC4191_RS0111825

27. UDP-N-acetylglucosamine-N-acetylmuramyl-(pentapeptide)pyrophosphoryl-undecaprenol N-acetylglucosamine transferase, EC 2.4.1.227
   UDP-N-acetyl-alpha-D-glucosamine(2-) + Undecaprenyl-diphospho-N-acetylmuramoyl-L-alanyl-D-glutamyl-meso-2,6-diaminopimeloyl-D-alanyl-D-alanine → H+ + Undecaprenyl-diphospho-N-acetylmuramoyl-(N-acetylglucosamine)-L-ala-D-glu-meso-2,6-diaminopimeloyl-D-ala-D-ala + UDP  (cytosol)
   Genes: EC4191_RS0111810

28. glutamine synthetase (uaagmda), EC 6.3.1.2
   ATP + Ammonium + Undecaprenyl-diphospho-N-acetylmuramoyl-(N-acetylglucosamine)-L-ala-D-glu-meso-2,6-diaminopimeloyl-D-ala-D-ala → ADP + H+ + phosphate + Undecaprenyl-diphospho-N-acetylmuramoyl-(N-acetylglucosamine)-L-alanyl-D-glutaminyl-meso-2,6-diaminopimeloyl-D-alanyl-D-alanine  (cytosol)
   Genes: EC4191_RS0124330

29. Peptidoglycan subunit synthesis
   Peptidoglycan polymer (n-1 subunits) + H+ + Undecaprenyl-diphospho-N-acetylmuramoyl-(N-acetylglucosamine)-L-ala-D-glu-meso-2,6-diaminopimeloyl-D-ala-D-ala → Peptidoglycan polymer (n subunits) + CO2 + Undecaprenyl diphosphate  (cytosol)
   Genes: EC4191_RS0125130 or EC4191_RS0111520

30. undecaprenyl-diphosphatase, EC 3.6.1.27
   H2O + Undecaprenyl diphosphate → H+ + phosphate + Undecaprenyl phosphate  (cytosol)
   Genes: EC4191_RS0104250

31. UDP-N-acetylglucosamine:undecaprenylphosphate N-acetylglucosamine -1-phosphate transferase, EC 2.7.8.33
   UDP-N-acetyl-alpha-D-glucosamine(2-) + Undecaprenyl phosphate → UMP + Undecaprenyl diphospho N-acetyl-glucosamine  (cytosol)
   Genes: EC4191_RS0117195

32. phospho-N-acetylmuramoyl-pentapeptide-transferase (gamma-glutamate), EC 2.7.8.13
   UDP-N-acetylmuramoyl-L-alanyl-gamma-D-glutamyl-L-lysyl-D-alanyl-D-alanine + Undecaprenyl phosphate → Undecaprenyl-diphospho-N-acetylmuramoyl-L-alanyl-gamma-D-glutamyl-L-lysyl-D-alanyl-D-alanine + UMP  (cytosol)
   Genes: EC4191_RS0111825

33. UDP-N-acetylglucosamine-N-acetylmuramyl-(pentapeptide)pyrophosphoryl-undecaprenol N-acetylglucosamine transferase, EC 2.4.1.227
   Undecaprenyl-diphospho-N-acetylmuramoyl-L-alanyl-gamma-D-glutamyl-L-lysyl-D-alanyl-D-alanine + UDP-N-acetyl-alpha-D-glucosamine(2-) → H+ + Undecaprenyl-diphospho-N-acetylmuramoyl-(N-acetylglucosamine)-L-alanyl-gamma-D-glutamyl-L-lysyl-D-alanyl-D-alanine + UDP  (cytosol)
   Genes: EC4191_RS0111810

34. glutamine synthetase (uaaGgla), EC 6.3.1.2
   ATP + Ammonium + Undecaprenyl-diphospho-N-acetylmuramoyl-(N-acetylglucosamine)-L-alanyl-gamma-D-glutamyl-L-lysyl-D-alanyl-D-alanine → ADP + H+ + phosphate + Undecaprenyl-diphospho-N-acetylmuramoyl-(N-acetylglucosamine)-L-alanyl-D-isoglutaminyl-L-lysyl-D-alanyl-D-alanine  (cytosol)
   Genes: EC4191_RS0124330

35. Undecaprenyl diphosphate synthase, EC 2.5.1.31
   Farnesyl diphosphate + 8 Isopentenyl diphosphate → 8 Diphosphate + Undecaprenyl diphosphate  (cytosol)
   Genes: EC4191_RS0111405

36. URFGTT, EC 2.1.1.-
   2-Octaprenyl-6-methoxy-1,4-benzoquinone + S-Adenosyl-L-methionine → 2-Octaprenyl-3-methyl-6-methoxy-1,4-benzoquinone + S-Adenosyl-L-homocysteine + H+  (cytosol)
   Genes: 702434.4.3949_13.peg

Genes: EC4191_RS0117195, EC4191_RS0123480, EC4191_RS0123485, 702434.4.4182_5_4.peg, EC4191_RS0124330, EC4191_RS0113320, EC4191_RS0104260, EC4191_RS0117990, EC4191_RS0111825, EC4191_RS0125130, EC4191_RS0111520, 702434.4.984_3.peg, EC4191_RS0117225, EC4191_RS0117230, EC4191_RS0111835, EC4191_RS0111810, EC4191_RS0111820, EC4191_RS0111805, EC4191_RS0123880, EC4191_RS0104250, EC4191_RS0111405, 702434.4.3949_13.peg

Subsystem: Cell wall biosynthesis